jasmonic acid biosynthesis in Cupriavidus necator
Subsystem of Cupriavidus_necator_Comp2GPR (vttresearch/Comp2GPR), a genome-scale metabolic model of Cupriavidus necator. It holds 8 reactions and 65 genes.
The model file names no subsystems; reactions are grouped by the subsystem or pathway that their identifiers have in BiGG, VMH, KEGG or MetaCyc, so a group may be only a fragment of its pathway.

reaction | equation | compartment | EC | gene rule | PMID
RXN-10705 | 3-oxo-2-(cis-2'-pentenyl)-cyclopentane-1-(3R-hydroxybutanoyl)-CoA => H2O + 3-oxo-2-(cis-2'-pentenyl)-cyclopentane-1-(E-buta-2-enoyl)-CoA | cytosol | - | (phaA and h16_B0724) or (h16_A3307 and h16_A3311) or h16_B1773 or h16_A1526 or h16_B0365 or h16_B0382 or h16_B0389 or h16_B0402 or h16_B0419 or h16_B0420 or h16_B0657 or h16_B0659 or h16_B0698 or h16_B0756 or h16_B0848 or h16_B0915 or h16_B0987 or h16_B1188 or crt or h16_B1346 or h16_B1439 or h16_B1738 or h16_B1741 or h16_B1742 or h16_B1905 or h16_B1914 or h16_B2156 or h16_B2478 or h16_B2534 or h16_A0100 or h16_A0142 or h16_A0179 or h16_A0461 or h16_A0464 or h16_A0810 or h16_A0865 or h16_A0873 or h16_A1101 or h16_A1410 or h16_A1699 or h16_A1716 or h16_A1719 or h16_A1832 or h16_A1885 or h16_A1889 or h16_A2138 or h16_A2258 or h16_A2291 or abmC or h16_A2979 or h16_A3201 or h16_A3593 or h16_A3594 | -
RXN-10702 | 3-oxo-2-(cis-2'-pentenyl)-cyclopentane-1-(3R-hydroxyhexanoyl)-CoA + NAD+ => H+ + NADH + 3-oxo-2-(cis-2'-pentenyl)-cyclopentane-1-(3-oxohexanoyl)-CoA | cytosol | - | h16_A0602 or abmB or h16_B0388 or h16_B1652 | -
RXN-10701 | (+)-7-epi-jasmonoyl-CoA + acetyl-CoA => CoA + 3-oxo-2-(cis-2'-pentenyl)-cyclopentane-1-(3-oxobutanoyl)-CoA | cytosol | 2.3.1.16 | (pcaF and A0AAE6DG15) or h16_B0390 or paaJ or h16_B0378 or h16_A1290 | -
RXN-10703 | NAD+ + 3-oxo-2-(cis-2'-pentenyl)-cyclopentane-1-(3R-hydroxybutanoyl)-CoA => 3-oxo-2-(cis-2'-pentenyl)-cyclopentane-1-(3-oxobutanoyl)-CoA + NADH + H+ | cytosol | - | h16_A0602 or abmB or h16_B0388 or h16_B1652 | -
RXN-10698 | 3-oxo-2-(cis-2'-pentenyl)-cyclopentane-1-(3R-hydroxyoctanoyl)-CoA + NAD+ => 3-oxo-2-(cis-2'-pentenyl)-cyclopentane-1-(3-oxooctanoyl)-CoA + NADH + H+ | cytosol | - | h16_A0602 or abmB or h16_B0388 or h16_B1652 | -
RXN-10704 | 3-oxo-2-(cis-2'-pentenyl)-cyclopentane-1-(3R-hydroxyhexanoyl)-CoA => H2O + 3-oxo-2-(cis-2'-pentenyl)-cyclopentane-1-(E-hexa-2-enoyl)-CoA | cytosol | - | (phaA and h16_B0724) or (h16_A3307 and h16_A3311) or (h16_B1188 and crt) or h16_A1885 or h16_B0987 or h16_B2534 or h16_B0382 or h16_A2138 or (h16_B1741 and h16_B1742) or h16_B1738 or h16_A0142 or h16_A0464 or h16_A0461 or h16_A0179 or h16_A0100 or h16_A0810 or h16_A1889 or h16_B1773 or h16_A1716 or h16_B2478 or h16_A1526 or (h16_B0659 and h16_B0657) or h16_B0402 or h16_A2258 or h16_B0389 or h16_B0365 or h16_B1439 or (h16_A0865 and h16_A0873) or h16_A1719 or h16_B0756 or h16_A1699 or h16_B2156 or h16_A2979 or h16_B1914 or h16_A1101 or (h16_A3594 and h16_A3593) or h16_A3201 or h16_A1410 or h16_A1832 or h16_B1346 or h16_B0848 or h16_B0915 or abmC or (h16_B0419 and h16_B0420) or h16_B0698 or h16_A2291 or h16_B1905 | -
RXN-10697 | 3-oxo-2-(cis-2'-pentenyl)-cyclopentane-1-(3R-hydroxyoctanoyl)-CoA => H2O + 3-oxo-2-(cis-2'-pentenyl)-cyclopentane-1-(E-octa-2-enoyl)-CoA | cytosol | - | (phaA and h16_B0724) or (h16_A3307 and h16_A3311) or (h16_B1188 and crt) or h16_A1885 or h16_B0987 or h16_B2534 or h16_B0382 or h16_A2138 or (h16_B1741 and h16_B1742) or h16_B1738 or h16_A0142 or h16_A0464 or h16_A0461 or h16_A0179 or h16_A0100 or h16_A0810 or h16_A1889 or h16_B1773 or h16_A1716 or h16_B2478 or h16_A1526 or (h16_B0659 and h16_B0657) or h16_B0402 or h16_A2258 or h16_B0389 or h16_B0365 or h16_B1439 or (h16_A0865 and h16_A0873) or h16_A1719 or h16_B0756 or h16_A1699 or h16_B2156 or h16_A2979 or h16_B1914 or h16_A1101 or (h16_A3594 and h16_A3593) or h16_A3201 or h16_A1410 or h16_A1832 or h16_B1346 or h16_B0848 or h16_B0915 or abmC or (h16_B0419 and h16_B0420) or h16_B0698 or h16_A2291 or h16_B1905 | -
RXN-10700 | 3-oxo-2-(cis-2'-pentenyl)-cyclopentane-1-butanoyl-CoA + acetyl-CoA => CoA + 3-oxo-2-(cis-2'-pentenyl)-cyclopentane-1-(3-oxohexanoyl)-CoA | cytosol | 2.3.1.16 | (pcaF and A0AAE6DG15) or h16_B0390 or paaJ or h16_B0378 or h16_A1290 | -